AGORA2 Erysipelotrichaceae nov ERR2221343: Cell wall biosynthesis
Organism: Erysipelotrichaceae nov ERR2221343
48 reactions and 25 genes.

reaction | equation | compartment | EC | gene rule | PMID
CDP-glycerol polyglycerophosphate glycerophosphotransferase | N-Acetyl-beta-D-mannosaminyl-1,4-N-acetyl-D- glucosaminyldiphosphoundecaprenol + 45 CDPglycerol <=> 45 CMP + 45 H+ + Prenol-45n teichoic acid | cytosol | - | ERR2221343.contigs.RAST.CDS.2745 and ERR2221343.contigs.RAST.CDS.2744 | -
D-alanine-polyphosphoribitol ligase | 45 D-alanine + 45 ATP + Prenol-45n teichoic acid => 45 AMP + 45 H2O + 45 Diphosphate + Prenol-45n teichoic acid-alanine substituted | cytosol | - | - | -
Teichoic acid D-alanine substituted export | Peptidoglycan polymer (n-1 subunits) + Prenol-45n teichoic acid-alanine substituted <=> glycerol teichoic acid (n=45), linked, D-ala substituted + Undecaprenyl phosphate | cytosol | - | (ERR2221343.contigs.RAST.CDS.2194 or ERR2221343.contigs.RAST.CDS.2753) and ERR2221343.contigs.RAST.CDS.2754 | -
UDP-N-acetylglucosamine:undecaprenylphosphate N-acetylglucosamine -1-phosphate transferase | UDP-N-acetyl-alpha-D-glucosamine(2-) + Undecaprenyl phosphate => UMP + Undecaprenyl diphospho N-acetyl-glucosamine | cytosol | 2.7.8.33 | ERR2221343.contigs.RAST.CDS.1365 | -
Minor teichoic acid synthesis (n=30) | H2O + 30 UDP-N-acetyl-D-galactosamine(2-) + 30 UDPglucose <=> minor teichoic acid (acetylgalactosamine glucose phosphate, n=30) + 30 UDP + 30 UMP | cytosol | - | - | -
phospho-N-acetylmuramoyl-pentapeptide-transferase (gamma-glutamate) | UDP-N-acetylmuramoyl-L-alanyl-gamma-D-glutamyl-L-lysyl-D-alanyl-D-alanine + Undecaprenyl phosphate => Undecaprenyl-diphospho-N-acetylmuramoyl-L-alanyl-gamma-D-glutamyl-L-lysyl-D-alanyl-D-alanine + UMP | cytosol | 2.7.8.13 | ERR2221343.contigs.RAST.CDS.307 | -
UDP-N-acetylglucosamine-N-acetylmuramyl-(pentapeptide)pyrophosphoryl-undecaprenol N-acetylglucosamine transferase | Undecaprenyl-diphospho-N-acetylmuramoyl-L-alanyl-gamma-D-glutamyl-L-lysyl-D-alanyl-D-alanine + UDP-N-acetyl-alpha-D-glucosamine(2-) => H+ + Undecaprenyl-diphospho-N-acetylmuramoyl-(N-acetylglucosamine)-L-alanyl-gamma-D-glutamyl-L-lysyl-D-alanyl-D-alanine + UDP | cytosol | 2.4.1.227 | ERR2221343.contigs.RAST.CDS.80 | -
glutamine synthetase (uaaGgla) | ATP + Ammonium + Undecaprenyl-diphospho-N-acetylmuramoyl-(N-acetylglucosamine)-L-alanyl-gamma-D-glutamyl-L-lysyl-D-alanyl-D-alanine => ADP + H+ + phosphate + Undecaprenyl-diphospho-N-acetylmuramoyl-(N-acetylglucosamine)-L-alanyl-D-isoglutaminyl-L-lysyl-D-alanyl-D-alanine | cytosol | 6.3.1.2 | ERR2221343.contigs.RAST.CDS.1246 | -
phospho-N-acetylmuramoyl-pentapeptide-transferase (meso-2,6-diaminopimelate) | Undecaprenyl phosphate + UDP-N-acetylmuramoyl-L-alanyl-D-glutamyl-meso-2,6-diaminopimeloyl-D-alanyl-D-alanine => Undecaprenyl-diphospho-N-acetylmuramoyl-L-alanyl-D-glutamyl-meso-2,6-diaminopimeloyl-D-alanyl-D-alanine + UMP | cytosol | 2.7.8.13 | ERR2221343.contigs.RAST.CDS.307 | -
UDP-N-acetylglucosamine-N-acetylmuramyl-(pentapeptide)pyrophosphoryl-undecaprenol N-acetylglucosamine transferase | UDP-N-acetyl-alpha-D-glucosamine(2-) + Undecaprenyl-diphospho-N-acetylmuramoyl-L-alanyl-D-glutamyl-meso-2,6-diaminopimeloyl-D-alanyl-D-alanine => H+ + Undecaprenyl-diphospho-N-acetylmuramoyl-(N-acetylglucosamine)-L-ala-D-glu-meso-2,6-diaminopimeloyl-D-ala-D-ala + UDP | cytosol | 2.4.1.227 | ERR2221343.contigs.RAST.CDS.80 | -
glutamine synthetase (uaagmda) | ATP + Ammonium + Undecaprenyl-diphospho-N-acetylmuramoyl-(N-acetylglucosamine)-L-ala-D-glu-meso-2,6-diaminopimeloyl-D-ala-D-ala => ADP + H+ + phosphate + Undecaprenyl-diphospho-N-acetylmuramoyl-(N-acetylglucosamine)-L-alanyl-D-glutaminyl-meso-2,6-diaminopimeloyl-D-alanyl-D-alanine | cytosol | 6.3.1.2 | ERR2221343.contigs.RAST.CDS.1246 | -
Peptidoglycan subunit synthesis | Peptidoglycan polymer (n-1 subunits) + H+ + Undecaprenyl-diphospho-N-acetylmuramoyl-(N-acetylglucosamine)-L-ala-D-glu-meso-2,6-diaminopimeloyl-D-ala-D-ala => Peptidoglycan polymer (n subunits) + CO2 + Undecaprenyl diphosphate | cytosol | - | ERR2221343.contigs.RAST.CDS.1689 or ERR2221343.contigs.RAST.CDS.345 | -
undecaprenyl-diphosphatase | H2O + Undecaprenyl diphosphate => H+ + phosphate + Undecaprenyl phosphate | cytosol | 3.6.1.27 | ERR2221343.contigs.RAST.CDS.2998 or ERR2221343.contigs.RAST.CDS.2861 | -
Teichoic acid glucose substituted export | Peptidoglycan polymer (n-1 subunits) + Prenol-45n teichoic acid-glucose substituted <=> glycerol teichoic acid (n=45), linked, glucose substituted + Undecaprenyl phosphate | cytosol | - | (ERR2221343.contigs.RAST.CDS.2194 or ERR2221343.contigs.RAST.CDS.2753) and ERR2221343.contigs.RAST.CDS.2754 | -
Teichoic acid unsubstituted export | Peptidoglycan polymer (n-1 subunits) + Prenol-45n teichoic acid <=> glycerol teichoic acid (n=45), linked, unsubstituted + Undecaprenyl phosphate | cytosol | - | ERR2221343.contigs.RAST.CDS.2754 and (ERR2221343.contigs.RAST.CDS.2194 or ERR2221343.contigs.RAST.CDS.2753) | -
Polyglycerol-phosphate alpha-glucosyltransferase | Prenol-45n teichoic acid + 45 UDPglucose <=> 45 H+ + Prenol-45n teichoic acid-glucose substituted + 45 UDP | cytosol | - | - | -
glucosamine-1-phosphate N-acetyltransferase | Acetyl-CoA + D-Glucosamine 1-phosphate => N-Acetyl-D-glucosamine 1-phosphate + CoA + H+ | cytosol | 2.3.1.157 | ERR2221343.contigs.RAST.CDS.1843 and ERR2221343.contigs.RAST.CDS.1843 | -
glutamine synthetase (uaaAgld) | ATP + Ammonium + Undecaprenyl-diphospho-N-acetylmuramoyl-(N-acetylglucosamine)-L-alanyl-D-glutamyl-L-lysyl-D-alanyl-D-alanine => ADP + H+ + phosphate + Undecaprenyl-diphospho-N-acetylmuramoyl-(N-acetylglucosamine)-L-alanyl-D-glutaminyl-L-lysyl-D-alanyl-D-alanine | cytosol | 6.3.1.2 | ERR2221343.contigs.RAST.CDS.1246 | -
Hexadecanoyl(palmitoyl)-glycerol-3-phosphate O-acyltransferase | Glycerol 3-phosphate + fa6coa,Iso-C16:0 CoA Isohexadecanoyl-CoA <=> 1-hexadecanoyl-sn-glycerol 3-phosphate + CoA | cytosol | - | ERR2221343.contigs.RAST.CDS.3049 and ERR2221343.contigs.RAST.CDS.1615 | -
phosphoglucosamine mutase | D-Glucosamine 1-phosphate <=> D-Glucosamine 6-phosphate | cytosol | 5.4.2.10 | ERR2221343.contigs.RAST.CDS.2580 | -
Stearoyl-glycerol-3-phosphate O-acyltransferase | Glycerol 3-phosphate + Stearoyl-CoA (n-C18:0CoA) => 1-octadecanoyl-sn-glycerol 3-phosphate + CoA | cytosol | - | ERR2221343.contigs.RAST.CDS.1615 and ERR2221343.contigs.RAST.CDS.3049 | -
Tetradecanoyl-CoA(myristoyl)-glycerol-3-phosphate O-acyltransferase | Glycerol 3-phosphate + Tetradecanoyl-CoA (n-C14:0CoA) <=> 1-tetradecanoyl-sn-glycerol 3-phosphate + CoA | cytosol | - | ERR2221343.contigs.RAST.CDS.3049 and ERR2221343.contigs.RAST.CDS.1615 | -
DTDP-4-Dehydrorhamnose 3, 5-Epimerase | dTDP-4-dehydro-6-deoxy-alpha-D-glucose(2-) => dTDP-4-dehydro-6-deoxy-L-mannose(2-) | cytosol | 5.1.3.13 | ERR2221343.contigs.RAST.CDS.1370 | -
myristoyl-lipoteichoic acid synthesis (n=24), linked, unsubstituted | 24 CDPglycerol + Diglucosyl-1,2 dimyristoylglycerol <=> 24 CMP + 24 H+ + Myristoyllipoteichoic acid (n=24), linked, unsubstituted | cytosol | 2.7.8.12 | ERR2221343.contigs.RAST.CDS.2745 | -
myristoyl-lipoteichoic acid synthesis (n=24), linked, N-acetylglucosamine substituted | Myristoyllipoteichoic acid (n=24), linked, unsubstituted + 24 UDP-N-acetyl-alpha-D-glucosamine(2-) <=> 24 H+ + Myristoyllipoteichoic acid (n=24), linked, N-acetyl-D-glucosamine + 24 UDP | cytosol | 2.7.8.- | ERR2221343.contigs.RAST.CDS.1365 | -
palmitoyl-lipoteichoic acid synthesis (n=24), linked, unsubstituted | 24 CDPglycerol + Diglucosyl-1,2 dipalmitoylglycerol <=> 24 CMP + 24 H+ + Palmitoyllipoteichoic acid (n=24), linked, unsubstituted | cytosol | 2.7.8.12 | ERR2221343.contigs.RAST.CDS.2745 | -
palmitoyl-lipoteichoic acid synthesis (n=24), linked, N-acetylglucosamine substituted | Palmitoyllipoteichoic acid (n=24), linked, unsubstituted + 24 UDP-N-acetyl-alpha-D-glucosamine(2-) <=> 24 H+ + Palmitoyllipoteichoic acid (n=24), linked, N-acetyl-D-glucosamine + 24 UDP | cytosol | 2.7.8.- | ERR2221343.contigs.RAST.CDS.1365 | -
stearoyl-lipoteichoic acid synthesis (n=24), linked, unsubstituted | 24 CDPglycerol + Diglucosyl-1,2 distearoylglycerol <=> 24 CMP + 24 H+ + Stearoyllipoteichoic acid (n=24), linked, unsubstituted | cytosol | 2.7.8.12 | ERR2221343.contigs.RAST.CDS.2745 | -
stearoyl-lipoteichoic acid synthesis (n=24), linked, N-acetylglucosamine substituted | Stearoyllipoteichoic acid (n=24), linked, unsubstituted + 24 UDP-N-acetyl-alpha-D-glucosamine(2-) <=> 24 H+ + Stearoyllipoteichoic acid (n=24), linked, N-acetyl-D-glucosamine + 24 UDP | cytosol | 2.7.8.- | ERR2221343.contigs.RAST.CDS.1365 | -
anteisopentadecanoyl-lipoteichoic acid synthesis (n=24), linked, unsubstituted | 24 CDPglycerol + Diglucosyl-1,2 dianteisopentadecanoylglycerol <=> Anteisopentadecanoyllipoteichoic acid (n=24), linked, unsubstituted + 24 CMP + 24 H+ | cytosol | 2.7.8.12 | ERR2221343.contigs.RAST.CDS.2745 | -
anteisopentadecanoyl-lipoteichoic acid synthesis (n=24), linked, N-acetylglucosamine substituted | Anteisopentadecanoyllipoteichoic acid (n=24), linked, unsubstituted + 24 UDP-N-acetyl-alpha-D-glucosamine(2-) <=> Anteisopentadecanoyllipoteichoic acid (n=24), linked, N-acetyl-D-glucosamine + 24 H+ + 24 UDP | cytosol | 2.7.8.- | ERR2221343.contigs.RAST.CDS.1365 | -
anteisoheptadecanoyl-lipoteichoic acid synthesis (n=24), linked, unsubstituted | 24 CDPglycerol + Diglucosyl-1,2 dianteisoheptadecanoylglycerol <=> Anteisoheptadecanoyllipoteichoic acid (n=24), linked, unsubstituted + 24 CMP + 24 H+ | cytosol | 2.7.8.12 | ERR2221343.contigs.RAST.CDS.2745 | -
anteisoheptadecanoyl-lipoteichoic acid synthesis (n=24), linked, N-acetylglucosamine substituted | Anteisoheptadecanoyllipoteichoic acid (n=24), linked, unsubstituted + 24 UDP-N-acetyl-alpha-D-glucosamine(2-) <=> Anteisoheptadecanoyllipoteichoic acid (n=24), linked, N-acetyl-D-glucosamine + 24 H+ + 24 UDP | cytosol | 2.7.8.- | ERR2221343.contigs.RAST.CDS.1365 | -
isotetradecanoyl-lipoteichoic acid synthesis (n=24), linked, unsubstituted | 24 CDPglycerol + Diglucosyl-1,2 diisotetradecanoylglycerol <=> 24 CMP + 24 H+ + Isotetradecanoyllipoteichoic acid (n=24), linked, unsubstituted | cytosol | 2.7.8.12 | ERR2221343.contigs.RAST.CDS.2745 | -
isotetradecanoyl-lipoteichoic acid synthesis (n=24), linked, N-acetylglucosamine substituted | Isotetradecanoyllipoteichoic acid (n=24), linked, unsubstituted + 24 UDP-N-acetyl-alpha-D-glucosamine(2-) <=> 24 H+ + Isotetradecanoyllipoteichoic acid (n=24), linked, N-acetyl-D-glucosamine + 24 UDP | cytosol | 2.7.8.- | ERR2221343.contigs.RAST.CDS.1365 | -
isopentadecanoyl-lipoteichoic acid synthesis (n=24), linked, unsubstituted | 24 CDPglycerol + Diglucosyl-1,2 diisopentadecanoylglycerol <=> 24 CMP + 24 H+ + Isopentadecanoyllipoteichoic acid (n=24), linked, unsubstituted | cytosol | 2.7.8.12 | ERR2221343.contigs.RAST.CDS.2745 | -
isopentadecanoyl-lipoteichoic acid synthesis (n=24), linked, N-acetylglucosamine substituted | Isopentadecanoyllipoteichoic acid (n=24), linked, unsubstituted + 24 UDP-N-acetyl-alpha-D-glucosamine(2-) <=> 24 H+ + Isopentadecanoyllipoteichoic acid (n=24), linked, N-acetyl-D-glucosamine + 24 UDP | cytosol | 2.7.8.- | ERR2221343.contigs.RAST.CDS.1365 | -
isohexadecanoyl-lipoteichoic acid synthesis (n=24), linked, unsubstituted | 24 CDPglycerol + Diglucosyl-1,2 diisohexadecanoylglycerol <=> 24 CMP + 24 H+ + Isohexadecanoyllipoteichoic acid (n=24), linked, unsubstituted | cytosol | 2.7.8.12 | ERR2221343.contigs.RAST.CDS.2745 | -
isohexadecanoyl-lipoteichoic acid synthesis (n=24), linked, N-acetylglucosamine substituted | Isohexadecanoyllipoteichoic acid (n=24), linked, unsubstituted + 24 UDP-N-acetyl-alpha-D-glucosamine(2-) <=> 24 H+ + Isohexadecanoyllipoteichoic acid (n=24), linked, N-acetyl-D-glucosamine + 24 UDP | cytosol | 2.7.8.- | ERR2221343.contigs.RAST.CDS.1365 | -
isoheptadecanoyl-lipoteichoic acid synthesis (n=24), linked, unsubstituted | 24 CDPglycerol + Diglucosyl-1,2 diisoheptadecanoylglycerol <=> 24 CMP + 24 H+ + Isoheptadecanoyllipoteichoic acid (n=24), linked, unsubstituted | cytosol | 2.7.8.12 | ERR2221343.contigs.RAST.CDS.2745 | -
isoheptadecanoyl-lipoteichoic acid synthesis (n=24), linked, N-acetylglucosamine substituted | Isoheptadecanoyllipoteichoic acid (n=24), linked, unsubstituted + 24 UDP-N-acetyl-alpha-D-glucosamine(2-) <=> 24 H+ + Isoheptadecanoyllipoteichoic acid (n=24), linked, N-acetyl-D-glucosamine + 24 UDP | cytosol | 2.7.8.- | ERR2221343.contigs.RAST.CDS.1365 | -
UDP-N-acetylenolpyruvoylglucosamine reductase | H+ + NADPH + UDP-N-acetyl-3-O-(1-carboxyvinyl)-D-glucosamine => NADP+ + UDP-N-acetylmuramate | cytosol | 1.1.1.158 | ERR2221343.contigs.RAST.CDS.79 | -
UDP-N-acetylmuramoyl-L-alanine synthetase | L-alanine + ATP + UDP-N-acetylmuramate => ADP + H+ + phosphate + UDP-N-acetylmuramoyl-L-alanine | cytosol | 6.3.2.8 | ERR2221343.contigs.RAST.CDS.700 | -
UDP-N-acetylmuramoyl-L-alanyl-D-glutamate synthetase | ATP + D-Glutamate + UDP-N-acetylmuramoyl-L-alanine => ADP + H+ + phosphate + UDP-N-acetylmuramoyl-L-alanyl-D-glutamate | cytosol | 6.3.2.9 | ERR2221343.contigs.RAST.CDS.308 | -
UDP-N-acetylmuramoyl-L-alanyl-D-glutamyl-meso-2,6-diaminopimelate synthetase | meso-2,6-Diaminoheptanedioate + ATP + UDP-N-acetylmuramoyl-L-alanyl-D-glutamate => ADP + H+ + phosphate + UDP-N-acetylmuramoyl-L-alanyl-D-gamma-glutamyl-meso-2,6-diaminopimelate | cytosol | 6.3.2.13 | ERR2221343.contigs.RAST.CDS.2930 or ERR2221343.contigs.RAST.CDS.2265 | -
UDP-N-acetylmuramoyl-L-alanyl-D-glutamyl-meso-2,6-diaminopimeloyl-D-alanyl-D-alanine synthetase | D-Alanyl-D-alanine + ATP + UDP-N-acetylmuramoyl-L-alanyl-D-gamma-glutamyl-meso-2,6-diaminopimelate => ADP + H+ + phosphate + UDP-N-acetylmuramoyl-L-alanyl-D-glutamyl-meso-2,6-diaminopimeloyl-D-alanyl-D-alanine | cytosol | 6.3.2.15 | - | -
Undecaprenyl diphosphate synthase | Farnesyl diphosphate + 8 Isopentenyl diphosphate => 8 Diphosphate + Undecaprenyl diphosphate | cytosol | 2.5.1.31 | ERR2221343.contigs.RAST.CDS.3122 | -
URFGTT | 2-Octaprenyl-6-methoxy-1,4-benzoquinone + S-Adenosyl-L-methionine => 2-Octaprenyl-3-methyl-6-methoxy-1,4-benzoquinone + S-Adenosyl-L-homocysteine + H+ | cytosol | 2.1.1.- | ERR2221343.contigs.RAST.CDS.586 | -

Genes: ERR2221343.contigs.RAST.CDS.1365, ERR2221343.contigs.RAST.CDS.2745, ERR2221343.contigs.RAST.CDS.2744, ERR2221343.contigs.RAST.CDS.1843, ERR2221343.contigs.RAST.CDS.1246, ERR2221343.contigs.RAST.CDS.3049, ERR2221343.contigs.RAST.CDS.1615, ERR2221343.contigs.RAST.CDS.307, ERR2221343.contigs.RAST.CDS.1689, ERR2221343.contigs.RAST.CDS.345, ERR2221343.contigs.RAST.CDS.2580, ERR2221343.contigs.RAST.CDS.1370, ERR2221343.contigs.RAST.CDS.2194, ERR2221343.contigs.RAST.CDS.2753, ERR2221343.contigs.RAST.CDS.2754, ERR2221343.contigs.RAST.CDS.2930, ERR2221343.contigs.RAST.CDS.2265, ERR2221343.contigs.RAST.CDS.80, ERR2221343.contigs.RAST.CDS.308, ERR2221343.contigs.RAST.CDS.700, ERR2221343.contigs.RAST.CDS.79, ERR2221343.contigs.RAST.CDS.2998, ERR2221343.contigs.RAST.CDS.2861, ERR2221343.contigs.RAST.CDS.3122, ERR2221343.contigs.RAST.CDS.586